Amino sugar and nucleotide sugar metabolism in Nostoc punctiforme PCC 73102
Subsystem of KBase model GCF_000020025.1, a genome-scale metabolic model of Nostoc punctiforme PCC 73102. It holds 12 reactions and 17 genes.
The model file names no subsystems; reactions are grouped by the subsystem or pathway that their identifiers have in BiGG, VMH, KEGG or MetaCyc, so a group may be only a fragment of its pathway.

reaction | equation | compartment | EC | gene rule | PMID
CTP:N-acetylneuraminate cytidylyltransferase | CTP + Neu5Ac → PPi + H+ + CMP-N-acetylneuraminate | cytosol | 2.7.7.43 | NPUN_RS19305 and NPUN_RS16650 and NPUN_RS03460 | -
UDP-N-acetylmuramate:NADP+ oxidoreductase | NADP + UDP-MurNAc ⇌ NADPH + H+ + UDP-N-acetylglucosamine enolpyruvate | cytosol | 1.1.1.158, 1.3.1.98 | NPUN_RS02295 | -
Phosphoenolpyruvate:UDP-N-acetyl-D-glucosamine 1-carboxyvinyl-transferase | UDP-N-acetylglucosamine + Phosphoenolpyruvate ⇌ Phosphate + UDP-N-acetylglucosamine enolpyruvate | cytosol | 2.5.1.7 | NPUN_RS28945 | -
chitobiose N-acetylglucosaminohydrolase | H2O + Chitobiose → 2 N-Acetyl-D-glucosamine | cytosol | 3.2.1.52 | NPUN_RS14010 | -
N-acetyl-D-glucosamine 2-epimerase | N-Acetyl-D-glucosamine ⇌ N-Acetyl-D-mannosamine | cytosol | 2.7.1.59, 5.1.3.8 | NPUN_RS15040 | -
Acetyl-CoA:D-glucosamine-1-phosphate N-acetyltransferase | Acetyl-CoA + D-Glucosamine1-phosphate → CoA + H+ + N-Acetyl-D-glucosamine1-phosphate | cytosol | 2.3.1.157 | NPUN_RS04615 | -
UTP:N-acetyl-alpha-D-glucosamine-1-phosphate uridylyltransferase | UTP + N-Acetyl-D-glucosamine1-phosphate ⇌ PPi + UDP-N-acetylglucosamine | cytosol | 2.7.7.23 | NPUN_RS04615 | -
UDP-N-acetyl-D-glucosamine 2-epimerase | H2O + UDP-N-acetylglucosamine → UDP + N-Acetyl-D-mannosamine | cytosol | 3.2.1.183, 5.1.3.14 | NPUN_RS12575 | -
UDP-N-acetyl-D-glucosamine 4-epimerase | UDP-N-acetylglucosamine ⇌ UDP-N-acetyl-D-galactosamine | cytosol | 5.1.3.2, 5.1.3.7 | NPUN_RS05485 and NPUN_RS20900 and NPUN_RS07000 and NPUN_RS24520 and NPUN_RS17055 and NPUN_RS01150 | -
UDP-N-acetyl-D-glucosamine 2-epimerase | UDP-N-acetylglucosamine ⇌ UDP-N-acetyl-D-mannosamine | cytosol | 5.1.3.14 | NPUN_RS12575 | -
D-Glucosamine 1-phosphate 1,6-phosphomutase | D-Glucosamine1-phosphate ⇌ D-Glucosamine phosphate | cytosol | 5.4.2.10 | NPUN_RS03250 | -
D-glucosamine-6-phosphate aminohydrolase (ketol isomerizing) | H2O + D-Glucosamine phosphate → NH3 + D-fructose-6-phosphate | cytosol | 3.5.99.6 | NPUN_RS06640 | -